One subsystem of Path2Models BMID000000141371, a genome-scale metabolic model of Nitrosococcus watsoni (strain C-113): 4 reactions and 8 genes.
The model assigns no subsystems; reactions are grouped by the KEGG pathway of their KEGG reaction, so a group may be only a fragment of its pathway. Arrows are two-way because the pipeline did not curate directions.

1. D-Ribulose-5-phosphate 3-epimerase, EC 5.1.3.1
   D-xylulose 5-phosphate(2-) <=> D-ribulose 5-phosphate(2-)  (intracellular)
   Genes: Nwat_0642 or MetaCyc_GHXU_654_MONOMER
   KEGG R01529

2. UTP:alpha-D-glucose-1-phosphate uridylyltransferase, EC 2.7.7.9
   H(+) + diphosphate(3-) + UDP-D-glucose(2-) <=> H(+) + UTP (3-) + alpha-D-glucose 1-phosphate(2-)  (intracellular)
   Genes: Nwat_2112 or MetaCyc_GHXU_2154_MONOMER
   KEGG R00289

3. UDP-glucose:NAD+ 6-oxidoreductase, EC 1.1.1.22
   H2O + UDP-D-glucose(2-) + 2 NAD(+) <=> 3 H(+) + 2 NADH(2-) + UDP-alpha-D-glucuronate(3-)  (intracellular)
   Genes: Nwat_1086 or MetaCyc_GHXU_1110_MONOMER
   KEGG R00286

4. 2,5-dioxopentanoate:NADP+ 5-oxidoreductase, EC 1.2.1.-, 1.2.1.26, 1.2.1.3
   H2O + NADP(+) + 2,5-dioxopentanoate <=> 2 H(+) + 2-oxoglutarate + NADPH  (intracellular)
   Genes: Nwat_1444 or Nwat_3005
   KEGG R00264

Genes: Nwat_0642, MetaCyc_GHXU_654_MONOMER, Nwat_2112, MetaCyc_GHXU_2154_MONOMER, Nwat_1086, MetaCyc_GHXU_1110_MONOMER, Nwat_1444, Nwat_3005

Subsystem: Pentose and glucuronate interconversions